One subsystem of EMBL GEMs Arthrobacter crystallopoietes DSM 20117, a genome-scale metabolic model of Arthrobacter crystallopoietes DSM 20117: 11 reactions and 13 genes.
The model file names no subsystems; reactions are grouped by the subsystem or pathway that their identifiers have in BiGG, VMH, KEGG or MetaCyc, so a group may be only a fragment of its pathway.

1. Acetate kinase, EC 2.7.2.15
   Acetate + ATP <=> Acetyl phosphate + ADP  (cytosol)
   Genes: WP_074703134.1

2. Phosphotransacetylase, EC 2.3.1.8
   Acetyl-CoA + Phosphate <=> Acetyl phosphate + CoA  (cytosol)
   Genes: WP_074703115.1

3. Acetyl-CoA synthetase, EC 6.2.1.1
   Acetate + ATP + CoA => Acetyl-CoA + AMP + Diphosphate  (cytosol)
   Genes: WP_074701097.1 or WP_074703166.1

4. (S)-Malate:(acceptor) oxidoreductase, EC 1.1.5.4
   FAD + L-Malate => FADH2 + Oxaloacetate  (cytosol)
   Genes: WP_074701767.1

5. Oxaloacetate decarboxylase, EC 4.1.1.3
   H+ + Oxaloacetate => CO2 + Pyruvate  (cytosol)
   Genes: WP_074703221.1

6. Pyruvate flavodoxin oxidoreductase, EC 1.2.7.-, 1.2.7.1
   CoA + H+ + Pyruvate + Flavodoxin (oxidized) - obsolete => Acetyl-CoA + CO2 + Flavodoxin (reduced) - obsolete  (cytosol)
   Genes: WP_074700966.1 and WP_074702370.1

7. Pyruvate decarboxylase, EC 4.1.1.1
   H+ + Pyruvate => Acetaldehyde + CO2  (cytosol)
   Genes: WP_074699594.1

8. Alcohol dehydrogenase  reverse rxn  acetaldehyde   ethanol, EC 1.1.1.71
   Acetaldehyde + H+ + NADH => Ethanol + NAD+  (cytosol)
   Genes: WP_074699461.1

9. Alcohol dehydrogenase (ethanol), EC 1.1.1.71
   Ethanol + NAD+ <=> Acetaldehyde + H+ + NADH  (cytosol)
   Genes: WP_074699461.1 or WP_074699983.1 or WP_074702810.1

10. Lactate racemase, EC 5.1.2.1
   L-Lactate <=> D-Lactate  (cytosol)

11. D-Lactaldehyde NAD+ oxidoreductase (glutathione-formylating)
   Reduced glutathione + D-Lactaldehyde + NAD+ <=> H+ + (R)-S-Lactoylglutathione + NADH  (cytosol)
   Genes: WP_074699982.1

Genes: WP_074703134.1, WP_074701097.1, WP_074703166.1, WP_074699461.1, WP_074699983.1, WP_074702810.1, WP_074701767.1, WP_074699982.1, WP_074703221.1, WP_074700966.1, WP_074702370.1, WP_074703115.1, WP_074699594.1

Subsystem: Pyruvate metabolism